Inositol phosphate metabolism in Petroclostridium xylanilyticum
Subsystem of 1792311.0 (lanl/friendlyNets), a genome-scale metabolic model of Petroclostridium xylanilyticum. It holds 3 reactions and 4 genes.
The model file names no subsystems; reactions are grouped by the subsystem or pathway that their identifiers have in BiGG, VMH, KEGG or MetaCyc, so a group may be only a fragment of its pathway.

1. 2-Deoxy-5-keto-D-gluconic acid 6-phosphate Dihydroxyacetone phosphate-lyase, EC 4.1.2.29
   DKHP <-> 3-Oxopropanoate + Glycerone-phosphate  (cytosol)
   Genes: WP_094546237.1

2. 5-Deoxy-glucuranate isomerase, EC 5.3.1.-
   5-Deoxy glucuronic acid <-> DKH  (cytosol)
   Genes: WP_198543799.1

3. 2,4,6/3,5-Pentahydroxycyclohexanone hydro-lyase, EC 4.2.1.44
   2-Inosose -> DKDI + H2O  (cytosol)
   Genes: WP_094548416.1 or WP_094545530.1

Genes: WP_094546237.1, WP_198543799.1, WP_094548416.1, WP_094545530.1